AGORA2 Salmonella enterica subsp enterica serovar Agona str 52 F 08: Plant polysaccharide degradation
Organism: Salmonella enterica subsp enterica serovar Agona str 52 F 08
6 reactions and 4 genes.

1. UDP-apiose:apigenin 7-O-beta-D-glucoside 2-O-beta-D-apiofuranosyltransferase
   Apigenin 7-O-beta-D-glucoside + UDP-apiose <=> Apigenin 7-O-[beta-D-apiosyl-(1->2)-beta-D-glucoside] + proton + UDP  (cytosol)
   Genes: SA52_RS08460

2. arabinotriose arabinosidase, periplasmatic
   Arabinotriose + 2 Water => 3 L-arabinose  (periplasm)

3. ATP:L-arabinose 1-phosphotransferase
   L-arabinose + ATP <=> ADP + beta-L-Arabinose 1-phosphate  (cytosol)
   Genes: WP_000143953.1 or SA52_RS23430

4. a-galactosidase (melibiose), EC 3.2.1.22
   Water + Melibiose => D-Galactose + D-glucose  (cytosol)
   Genes: SA52_RS16655
   MetaNetX MNXR93706

5. a-galactosidase (stachyose), EC 3.2.1.22
   Water + Stachyose <=> D-Galactose + Raffinose  (cytosol)
   Genes: SA52_RS16655
   MetaNetX MNXR35877

6. Raffinose galactohydrolase, EC 3.2.1.22
   Water + Raffinose => D-Galactose + Sucrose  (cytosol)
   Genes: SA52_RS16655
   MetaNetX MNXR32322